ModelinRefCondition_s7p (SystemsBioinformatics/cbmpy): Galactolipids metabolism
Organism: an organism or community that the file does not name
23 reactions.
The model file names no subsystems; reactions are grouped by the subsystem or pathway that their identifiers have in BiGG, VMH, KEGG or MetaCyc, so a group may be only a fragment of its pathway.

1. Phosphatidate phosphatase (n-C18_3) (PAPA183_6_9_12)
   H2O + 1,2-dioctadec-6-9-12-trienoyl-sn-glycerol 3-phosphate => Phosphate + 1,2-Diacyl-sn-glycerol (dioctadec-6-9-12-trienoyl, n-C18_3)  (cytosol)

2. UDPgalactose_1,2-diacylglycerol 3-beta-D-galactosyltransferase (n-C18_3) (MGDG183_6_9_12)
   UDPgalactose + 1,2-Diacyl-sn-glycerol (dioctadec-6-9-12-trienoyl, n-C18_3) => H+ + UDP + 1,2-Diacyl-3-beta-D-galactosyl-sn-glycerol (n-C18_3)  (cytosol)

3. digalactosyldiacylglycerol synthase (n-C18_3) (DGDG183_6_9_12)
   UDPgalactose + 1,2-Diacyl-3-beta-D-galactosyl-sn-glycerol (n-C18_3) => UDP + Digalactosyl-diacylglycerol(n-C18_3)  (cytosol)

4. Phosphatidate phosphatase (n-C18_1) (PAPA181_9)
   H2O + 1,2-dioctadec-9-enoyl-sn-glycerol 3-phosphate => Phosphate + 1,2-Diacyl-sn-glycerol (dioctadec-9-enoyl, n-C18_1)  (cytosol)

5. UDPgalactose_1,2-diacylglycerol 3-beta-D-galactosyltransferase (n-C18_1) (MGDG181_9)
   UDPgalactose + 1,2-Diacyl-sn-glycerol (dioctadec-9-enoyl, n-C18_1) => H+ + UDP + 1,2-Diacyl-3-beta-D-galactosyl-sn-glycerol (n-C18_1)  (cytosol)

6. digalactosyldiacylglycerol synthase (n-C18_1) (DGDG181_9)
   UDPgalactose + 1,2-Diacyl-3-beta-D-galactosyl-sn-glycerol (n-C18_1) => UDP + Digalactosyl-diacylglycerol(n-C18_1)  (cytosol)

7. Phosphatidate phosphatase (n-C18_4) (PAPA184_6_9_12_15)
   H2O + 1,2-dioctadec-6-9-12-15-tetraenoyl-sn-glycerol 3-phosphate => Phosphate + 1,2-Diacyl-sn-glycerol (dioctadec-6-9-12-15-tetraenoyl, n-C18_4)  (cytosol)

8. UDPgalactose_1,2-diacylglycerol 3-beta-D-galactosyltransferase (n-C18_4) (MGDG184_6_9_12_15)
   UDPgalactose + 1,2-Diacyl-sn-glycerol (dioctadec-6-9-12-15-tetraenoyl, n-C18_4) => H+ + UDP + 1,2-Diacyl-3-beta-D-galactosyl-sn-glycerol (n-C18_4)  (cytosol)

9. digalactosyldiacylglycerol synthase (n-C18_4) (DGDG184_6_9_12_15)
   UDPgalactose + 1,2-Diacyl-3-beta-D-galactosyl-sn-glycerol (n-C18_4) => UDP + Digalactosyl-diacylglycerol(n-C18_4)  (cytosol)

10. Phosphatidate phosphatase (n-C18_2) (PAPA182_9_12)
   H2O + 1,2-dioctadec-9-12-dienoyl-sn-glycerol 3-phosphate => Phosphate + 1,2-Diacyl-sn-glycerol (dioctadec-9-12-dienoyl, n-C18_2)  (cytosol)

11. UDPgalactose_1,2-diacylglycerol 3-beta-D-galactosyltransferase (n-C18_2) (MGDG182_9_12)
   UDPgalactose + 1,2-Diacyl-sn-glycerol (dioctadec-9-12-dienoyl, n-C18_2) => H+ + UDP + 1,2-Diacyl-3-beta-D-galactosyl-sn-glycerol (n-C18_2)  (cytosol)

12. digalactosyldiacylglycerol synthase (n-C18_2) (DGDG182_9_12)
   UDPgalactose + 1,2-Diacyl-3-beta-D-galactosyl-sn-glycerol (n-C18_2) => UDP + Digalactosyl-diacylglycerol(n-C18_2)  (cytosol)

13. UDPgalactose_1,2-diacylglycerol 3-beta-D-galactosyltransferase (n-C16_0) (MGDG160)
   UDPgalactose + 1,2-Diacyl-sn-glycerol (dihexadecanoyl, n-C16_0) => H+ + 1,2-Diacyl-3-beta-D-galactosyl-sn-glycerol (n-C16) + UDP  (cytosol)

14. digalactosyldiacylglycerol synthase (n-C16_0) (DGDG160)
   UDPgalactose + 1,2-Diacyl-3-beta-D-galactosyl-sn-glycerol (n-C16) => Digalactosyl-diacylglycerol(n-C16) + UDP  (cytosol)

15. UDPgalactose_1,2-diacylglycerol 3-beta-D-galactosyltransferase (n-C16_1) (MGDG161)
   UDPgalactose + 1,2-Diacyl-sn-glycerol (dihexadec-9-enoyl, n-C16_1) => H+ + UDP + 1,2-Diacyl-3-beta-D-galactosyl-sn-glycerol (n-C16_1)  (cytosol)

16. digalactosyldiacylglycerol synthase (n-C16_1) (DGDG161)
   UDPgalactose + 1,2-Diacyl-3-beta-D-galactosyl-sn-glycerol (n-C16_1) => UDP + Digalactosyl-diacylglycerol(n-C16_1)  (cytosol)

17. UDPgalactose_1,2-diacylglycerol 3-beta-D-galactosyltransferase (n-C18_1) (MGDG181)
   UDPgalactose + 1,2-Diacyl-sn-glycerol (dioctadec-11-enoyl, n-C18_1) => H+ + UDP + 1,2-Diacyl-3-beta-D-galactosyl-sn-glycerol (n-C18_1)  (cytosol)

18. digalactosyldiacylglycerol synthase (n-C18_1) (DGDG181)
   UDPgalactose + 1,2-Diacyl-3-beta-D-galactosyl-sn-glycerol (n-C18_1) => UDP + Digalactosyl-diacylglycerol(n-C18_1)  (cytosol)

19. UDPgalactose_1,2-diacylglycerol 3-beta-D-galactosyltransferase (n-C18_0) (MGDG180)
   UDPgalactose + 1,2-Diacyl-sn-glycerol (dioctadecanoyl, n-C18_0) => H+ + UDP + 1,2-Diacyl-3-beta-D-galactosyl-sn-glycerol (n-C18_0)  (cytosol)

20. digalactosyldiacylglycerol synthase (n-C18_0) (DGDG180)
   UDPgalactose + 1,2-Diacyl-3-beta-D-galactosyl-sn-glycerol (n-C18_0) => UDP + Digalactosyl-diacylglycerol(n-C18_0)  (cytosol)

21. Phosphatidate phosphatase (n-C18_3) (PAPA183_9_12_15)
   H2O + 1,2-dioctadec-9-12-15-trienoyl-sn-glycerol 3-phosphate => Phosphate + 1,2-Diacyl-sn-glycerol (dioctadec-9-12-15-trienoyl, n-C18_3)  (cytosol)

22. UDPgalactose_1,2-diacylglycerol 3-beta-D-galactosyltransferase (n-C18_3) (MGDG183_9_12_15)
   UDPgalactose + 1,2-Diacyl-sn-glycerol (dioctadec-9-12-15-trienoyl, n-C18_3) => H+ + UDP + 1,2-Diacyl-3-beta-D-galactosyl-sn-glycerol (n-C18_3)  (cytosol)

23. digalactosyldiacylglycerol synthase (n-C18_3) (DGDG183_9_12_15)
   UDPgalactose + 1,2-Diacyl-3-beta-D-galactosyl-sn-glycerol (n-C18_3) => UDP + Digalactosyl-diacylglycerol(n-C18_3)  (cytosol)